filtered-Reactions.tbl (DriesClose/Validation-PaRMMoSaHN): pyrimidine ribonucleosides salvage II
Organism: an organism or community that the file does not name
3 reactions and 1 gene.

1. Cytidine aminohydrolase (rxn01368_c0), EC 3.5.4.5, 3.5.4.14
   H2O + H+ + Cytidine => NH3 + Uridine  (cytosol)
   Genes: KDHFCO_05575
   KEGG R01878; MetaNetX MNXR97039

2. Deoxycytidine aminohydrolase (rxn01800_c0), EC 3.5.4.5, 3.5.4.14
   H2O + H+ + Deoxycytidine => NH3 + Deoxyuridine  (cytosol)
   Genes: KDHFCO_05575
   KEGG R02485; MetaNetX MNXR97207

3. 5'-deoxy-5-fluorocytidine aminohydrolase (rxn11749_c0), EC 3.5.4.5, 3.5.4.14
   H2O + H+ + 5'-Deoxy-5-fluorocytidine => NH3 + Doxifluridine  (cytosol)
   Genes: KDHFCO_05575
   KEGG R08221; MetaNetX MNXR111785